One subsystem of NT5026 (franciscozorrilla/melanie_screen_GEMs), a genome-scale metabolic model of an organism or community that the file does not name: 4 reactions and 15 genes.
The model file names no subsystems; reactions are grouped by the subsystem or pathway that their identifiers have in BiGG, VMH, KEGG or MetaCyc, so a group may be only a fragment of its pathway.

- ATP [cytosol] + H2O [cytosol] + L-Arginine [extracellular space] → ADP [cytosol] + L-Arginine [cytosol] + H+ [cytosol] + Phosphate [cytosol]. L-arginine transport via ABC system (EC 3.6.3.21), encoded by NZ_CP022464_2_4465 or (NZ_CP022464_2_4368 and NZ_CP022464_2_5729 and NZ_CP022464_2_5730).
- ATP [cytosol] + H2O [cytosol] + L-Lysine [extracellular space] → ADP [cytosol] + H+ [cytosol] + L-Lysine [cytosol] + Phosphate [cytosol]. L-lysine transport via ABC system (EC 3.6.3.21), encoded by NZ_CP022464_2_4465.
- ATP [cytosol] + H2O [cytosol] + Raffinose [extracellular space] → ADP [cytosol] + H+ [cytosol] + Phosphate [cytosol] + Raffinose [cytosol]. Raffinose transport via ABC system (import), encoded by NZ_CP022464_2_2760 and NZ_CP022464_2_3659.
- ATP [cytosol] + H2O [cytosol] + L-Threonine [extracellular space] → ADP [cytosol] + H+ [cytosol] + Phosphate [cytosol] + L-Threonine [cytosol]. L-threonine transport via ABC system, encoded by (NZ_CP022464_2_1536 and NZ_CP022464_2_1538 and NZ_CP022464_2_1539 and NZ_CP022464_2_1587) or (NZ_CP022464_2_1309 and NZ_CP022464_2_1310 and NZ_CP022464_2_1311 and NZ_CP022464_2_2722 and NZ_CP022464_2_2723).

Genes: NZ_CP022464_2_4465, NZ_CP022464_2_4368, NZ_CP022464_2_5729, NZ_CP022464_2_5730, NZ_CP022464_2_2760, NZ_CP022464_2_3659, NZ_CP022464_2_1536, NZ_CP022464_2_1538, NZ_CP022464_2_1539, NZ_CP022464_2_1587, NZ_CP022464_2_1309, NZ_CP022464_2_1310, NZ_CP022464_2_1311, NZ_CP022464_2_2722, NZ_CP022464_2_2723

Subsystem: ATP-driven transport